2702.94 (emmamglass/bacterialvaginosis_interactions): Histidine metabolism
Organism: Gardnerella vaginalis
11 reactions and 12 genes.
The model file names no subsystems; reactions are grouped by the subsystem or pathway that their identifiers have in BiGG, VMH, KEGG or MetaCyc, so a group may be only a fragment of its pathway.
The model names genes by KEGG entries, such as blm:BLLJ_0868. These are probably homologs, not this organism's own genes.

1. Phosphoribosyladenosine Triphosphate:Pyrophosphate Phosphoribosyltransferase, EC 2.4.2.17
   ATP + PRPP → PPi + H+ + Phosphoribosyl-ATP  (cytosol)
   Genes: blm:BLLJ_0868

2. Phosphoribosyl-Atp Pyrophosphatase, EC 3.6.1.31
   Phosphoribosyl-ATP + H2O → Phosphoribosyl-AMP + PPi + 2 H+  (cytosol)
   Genes: bpsp:AH67_04295 or vff:VITFI_CDS0187

3. 1-(5-phospho-D-ribosyl)-AMP 1,6-hydrolase, EC 3.5.4.19
   H2O + Phosphoribosyl-AMP ⇌ phosphoribosylformiminoaicar-phosphate  (cytosol)
   Genes: bad:BAD_0788 or vff:VITFI_CDS0187

4. 1-(5-Phosphoribosyl)-5-[(5-Phosphoribosylamino)Methylideneamino]Imidazole-4-Carboxamide Ketol-Isomerase, EC 5.3.1.16
   phosphoribosylformiminoaicar-phosphate ⇌ phosphoribulosylformimino-AICAR-phosphate  (cytosol)
   Genes: agn:AFK25_12990

5. GLUTAMIDOTRANS-RXN, EC 2.4.2.-, 4.1.3.-, 4.3.2.10
   phosphoribulosylformimino-AICAR-phosphate + L-Glutamine → L-Glutamate + H+ + D-erythro-imidazol-glycerol-phosphate + AICAR  (cytosol)
   Genes: bsca:BBSC_1856 or bgx:ESN35_05745

6. 5-Amino-2-oxopentanoate:2-oxoglutarate aminotransferase, EC 2.6.1.9
   L-Glutamate + imidazole acetol-phosphate ⇌ L-histidinol-phosphate + 2-Oxoglutarate  (cytosol)
   Genes: bgx:ESN35_02905

7. HISTIDPHOS-RXN, EC 3.1.3.15
   H2O + L-histidinol-phosphate → L-Histidinol + Phosphate  (cytosol)
   Genes: bast:BAST_0925

8. Histidinol dehydrogenase, EC 1.1.1.23
   NAD + L-Histidinol ⇌ NADH + H+ + L-Histidinal  (cytosol)
   Genes: bang:BBAG_0489

9. Histidinal dehydrogenase, EC 1.1.1.23
   L-Histidinal + H2O + NAD ⇌ L-Histidine + NADH + 2 H+  (cytosol)
   Genes: bang:BBAG_0489

10. D-erythro-1-(Imidazol-4-yl)glycerol 3-phosphate hydro-lyase, EC 4.2.1.19
   D-erythro-imidazol-glycerol-phosphate → imidazole acetol-phosphate + H2O  (cytosol)
   Genes: bks:BBKW_1437

11. 4,5-Dihydro-4-oxo-5-imidazolepropanoate hydro-lyase, EC 4.2.1.49
   4-Imidazolone-5-propanoate ⇌ Urocanate + H2O  (cytosol)
   Genes: rsa:RSal33209_1322